Lactobacillus rhamnosus strain Lrh46 (Tjmoutinho/Lactobacillus): Transport
Organism: Lacticaseibacillus rhamnosus
108 reactions and 112 genes.
The model file names no subsystems; reactions are grouped by the subsystem or pathway that their identifiers have in BiGG, VMH, KEGG or MetaCyc, so a group may be only a fragment of its pathway.

reaction | equation | compartment | EC | gene rule | PMID
rxn10118_c: hydrogenase (ubiquinone-8: 2 protons) | 2 H+ [cytosol] + H2 [cytosol] + Ubiquinone-8 [cytosol] → 2 H+ [extracellular] + Ubiquinol-8 [cytosol] | several | 1.18.99.1 | 47715_._281_._peg_._2247 or 47715_._281_._peg_._3170 or 47715_._281_._peg_._3171 | -
rxn05614_c: L-methionine R-oxide transport via ABC system | H2O [cytosol] + ATP [cytosol] + L-methionine R-oxide [extracellular] → ADP [cytosol] + Phosphate [cytosol] + H+ [cytosol] + L-methionine R-oxide [cytosol] | several | - | (47715_._281_._peg_._1623 or 47715_._281_._peg_._2904 or 47715_._281_._peg_._2905 or 47715_._281_._peg_._3130) and 47715_._281_._peg_._2902 | -
rxn10344_c: Lead (Pb+2) ABC transporter | H2O [cytosol] + ATP [cytosol] + Pb [cytosol] → ADP [cytosol] + Phosphate [cytosol] + H+ [cytosol] + Pb [extracellular] | several | - | 47715_._281_._peg_._2982 or 47715_._281_._peg_._358 | -
rxn05582_c: glycine transport in/out via proton symport | Glycine [extracellular] + H+ [extracellular] ⇌ Glycine [cytosol] + H+ [cytosol] | several | 2.A.3.1.- | 47715_._281_._peg_._691 | -
rxn05542_c: oligopeptide-transporting ATPase | H2O [cytosol] + ATP [cytosol] + L-alanylglycine [extracellular] → ADP [cytosol] + Phosphate [cytosol] + H+ [cytosol] + L-alanylglycine [cytosol] | several | 3.6.3.23, 3.A.1.5.- | (47715_._281_._peg_._1006 or 47715_._281_._peg_._1406 or 47715_._281_._peg_._776) or (47715_._281_._peg_._1004 or 47715_._281_._peg_._1404 or 47715_._281_._peg_._779) or (47715_._281_._peg_._1005 or 47715_._281_._peg_._1407 or 47715_._281_._peg_._777) or (47715_._281_._peg_._1002 or 47715_._281_._peg_._108 or 47715_._281_._peg_._1403 or 47715_._281_._peg_._1568 or 47715_._281_._peg_._2876 or 47715_._281_._peg_._586) | -
rxn05545_c: Dipeptide transport via ABC system (ala-thr) | H2O [cytosol] + ATP [cytosol] + ala-L-Thr-L [extracellular] → ADP [cytosol] + Phosphate [cytosol] + H+ [cytosol] + ala-L-Thr-L [cytosol] | several | 3.A.1.5.- | (47715_._281_._peg_._1006 or 47715_._281_._peg_._1406 or 47715_._281_._peg_._776) or (47715_._281_._peg_._1004 or 47715_._281_._peg_._1404 or 47715_._281_._peg_._779) or (47715_._281_._peg_._1005 or 47715_._281_._peg_._1407 or 47715_._281_._peg_._777) or (47715_._281_._peg_._1002 or 47715_._281_._peg_._108 or 47715_._281_._peg_._1403 or 47715_._281_._peg_._1568 or 47715_._281_._peg_._2876 or 47715_._281_._peg_._586) | -
rxn05541_c: Dipeptide transport via ABC system (ala-glu) | H2O [cytosol] + ATP [cytosol] + ala-L-glu-L [extracellular] → ADP [cytosol] + Phosphate [cytosol] + H+ [cytosol] + ala-L-glu-L [cytosol] | several | 3.A.1.5.- | (47715_._281_._peg_._1006 or 47715_._281_._peg_._1406 or 47715_._281_._peg_._776) or (47715_._281_._peg_._1004 or 47715_._281_._peg_._1404 or 47715_._281_._peg_._779) or (47715_._281_._peg_._1005 or 47715_._281_._peg_._1407 or 47715_._281_._peg_._777) or (47715_._281_._peg_._1002 or 47715_._281_._peg_._108 or 47715_._281_._peg_._1403 or 47715_._281_._peg_._1568 or 47715_._281_._peg_._2876 or 47715_._281_._peg_._586) | -
rxn05647_c: salicin transport via PEP:Pyr PTS | Phosphoenolpyruvate [cytosol] + Salicin [extracellular] ⇌ Pyruvate [cytosol] + Salicin-6P [cytosol] | several | - | (47715_._281_._peg_._2262 or 47715_._281_._peg_._263) and (47715_._281_._peg_._2262 or 47715_._281_._peg_._263) and (47715_._281_._peg_._2262 or 47715_._281_._peg_._263) and 47715_._281_._peg_._2987 | -
rxn05569_c: D-glucosamine transport via PEP:Pyr PTS | Phosphoenolpyruvate [cytosol] + GLUM [extracellular] ⇌ Pyruvate [cytosol] + D-Glucosamine phosphate [cytosol] | several | - | 47715_._281_._peg_._2987 | -
rxn05560_c: D-fructose transport via PEP:Pyr PTS | Phosphoenolpyruvate [cytosol] + D-Fructose [extracellular] ⇌ Pyruvate [cytosol] + D-fructose-1-phosphate [cytosol] | several | - | 47715_._281_._peg_._1133 and 47715_._281_._peg_._1133 and 47715_._281_._peg_._1133 and 47715_._281_._peg_._2987 | -
rxn05617_c: mannitol transport via PEP:Pyr PTS | Phosphoenolpyruvate [cytosol] + D-Mannitol [extracellular] ⇌ Pyruvate [cytosol] + D-mannitol-1-phosphate [cytosol] | several | - | 47715_._281_._peg_._2987 and 47715_._281_._peg_._3113 and 47715_._281_._peg_._3115 and 47715_._281_._peg_._3115 | -
rxn05607_c: maltose transport via PEP:Pyr PTS | Phosphoenolpyruvate [cytosol] + Maltose [extracellular] ⇌ Pyruvate [cytosol] + maltose-6-phosphate [cytosol] | several | - | (47715_._281_._peg_._2003 or 47715_._281_._peg_._5) and (47715_._281_._peg_._2003 or 47715_._281_._peg_._5) and 47715_._281_._peg_._2987 | -
rxn05655_c: sucrose transport via PEP:Pyr PTS | Phosphoenolpyruvate [cytosol] + Sucrose [extracellular] ⇌ Pyruvate [cytosol] + 6-Phosphosucrose [cytosol] | several | - | (47715_._281_._peg_._962 or 47715_._281_._peg_._963) and (47715_._281_._peg_._962 or 47715_._281_._peg_._963) and 47715_._281_._peg_._2987 | -
rxn05567_c: Galactitol transport via PEP:Pyr PTS | Phosphoenolpyruvate [cytosol] + Dulcose [extracellular] ⇌ Pyruvate [cytosol] + Galactitol 1-phosphate [cytosol] | several | - | (47715_._281_._peg_._2839 or 47715_._281_._peg_._61) and 47715_._281_._peg_._1938 and 47715_._281_._peg_._2838 and 47715_._281_._peg_._2987 | -
rxn05485_c: N-Acetyl-D-glucosamine transport via PEP:Pyr PTS | Phosphoenolpyruvate [cytosol] + N-Acetyl-D-glucosamine [extracellular] ⇌ Pyruvate [cytosol] + N-Acetyl-D-glucosamine 6-phosphate [cytosol] | several | - | 47715_._281_._peg_._2987 | -
rxn05501_c: arbutin transport via PEP:Pyr PTS | Phosphoenolpyruvate [cytosol] + Ursin [extracellular] ⇌ Pyruvate [cytosol] + Arbutin-6P [cytosol] | several | - | (47715_._281_._peg_._2262 or 47715_._281_._peg_._263) and (47715_._281_._peg_._2262 or 47715_._281_._peg_._263) and (47715_._281_._peg_._2262 or 47715_._281_._peg_._263) and 47715_._281_._peg_._2987 | -
rxn10865_c: Lactose transport via PEP:Pyr PTS | Phosphoenolpyruvate [cytosol] + LACT [extracellular] ⇌ Pyruvate [cytosol] + Lactose-6-phosphate [cytosol] | several | - | 47715_._281_._peg_._2619 or 47715_._281_._peg_._2616 or 47715_._281_._peg_._2619 | -
rxn10184_c: D-sorbitol transport via PEP:Pyr PTS | Phosphoenolpyruvate [cytosol] + Sorbitol [extracellular] ⇌ Pyruvate [cytosol] + Sorbitol 6-phosphate [cytosol] | several | - | (47715_._281_._peg_._1986 or 47715_._281_._peg_._22) and (47715_._281_._peg_._1988 or 47715_._281_._peg_._20) and 47715_._281_._peg_._2987 | -
rxn05610_c: D-mannose transport via PEP:Pyr PTS | Phosphoenolpyruvate [cytosol] + D-Mannose [extracellular] ⇌ Pyruvate [cytosol] + D-mannose-6-phosphate [cytosol] | several | - | 47715_._281_._peg_._145 or ((47715_._281_._peg_._147 or 47715_._281_._peg_._1773 or 47715_._281_._peg_._1957 or 47715_._281_._peg_._51) and (47715_._281_._peg_._147 or 47715_._281_._peg_._1957 or 47715_._281_._peg_._51) and 47715_._281_._peg_._146 and 47715_._281_._peg_._2987) | -
rxn05226_c: D-glucose transport via PEP:Pyr PTS | D-Glucose [extracellular] + Phosphoenolpyruvate [cytosol] ⇌ Pyruvate [cytosol] + D-glucose-6-phosphate [cytosol] | several | - | 47715_._281_._peg_._2987 or ((47715_._281_._peg_._2003 or 47715_._281_._peg_._5) and (47715_._281_._peg_._2003 or 47715_._281_._peg_._5)) | -
rxn02005_c: trehalose transport via PEP:Pyr PTS | Phosphoenolpyruvate [cytosol] + TRHL [extracellular] ⇌ Pyruvate [cytosol] + Trehalose 6-phosphate [cytosol] | several | - | 47715_._281_._peg_._2666 and 47715_._281_._peg_._2666 and 47715_._281_._peg_._2987 | -
rxn05518_c: cellobiose transport via PEP:Pyr PTS | Phosphoenolpyruvate [cytosol] + CELB [extracellular] ⇌ Pyruvate [cytosol] + cellobiose 6-phoshate [cytosol] | several | - | ((47715_._281_._peg_._130 or 47715_._281_._peg_._2342 or 47715_._281_._peg_._545 or 47715_._281_._peg_._991) and (47715_._281_._peg_._133 or 47715_._281_._peg_._2843 or 47715_._281_._peg_._543 or 47715_._281_._peg_._995)) or (47715_._281_._peg_._132 or 47715_._281_._peg_._2208 or 47715_._281_._peg_._2844 or 47715_._281_._peg_._542) | -
rxn05516_c: Cadmium-translocating P-type ATPase | H2O [cytosol] + ATP [cytosol] + Cd2+ [cytosol] → ADP [cytosol] + Phosphate [cytosol] + H+ [cytosol] + Cd2+ [extracellular] | several | 3.6.3.3, 3.6.3.46, 3.A.3.-.- | 47715_._281_._peg_._2982 or 47715_._281_._peg_._358 | -
rxn05158_c: ATP phosphohydrolase (glycerol-3-phosphate-importing) | H2O [cytosol] + ATP [cytosol] + Glycerol-3-phosphate [extracellular] → ADP [cytosol] + Phosphate [cytosol] + H+ [cytosol] + Glycerol-3-phosphate [cytosol] | several | 3.6.3.20, 7.6.2.j | 47715_._281_._peg_._77 or 47715_._281_._peg_._75 or 47715_._281_._peg_._76 | -
rxn05319_c: H2Ot5 | H2O [cytosol] → H2O [extracellular] | several | - | - | -
rxn05539_c: oligopeptide-transporting ATPase | H2O [cytosol] + ATP [cytosol] + Cys-Gly [extracellular] → ADP [cytosol] + Phosphate [cytosol] + H+ [cytosol] + Cys-Gly [cytosol] | several | 3.6.3.23, 3.A.1.5.- | (47715_._281_._peg_._1006 or 47715_._281_._peg_._1406 or 47715_._281_._peg_._776) or (47715_._281_._peg_._1004 or 47715_._281_._peg_._1404 or 47715_._281_._peg_._779) or (47715_._281_._peg_._1005 or 47715_._281_._peg_._1407 or 47715_._281_._peg_._777) or (47715_._281_._peg_._1002 or 47715_._281_._peg_._108 or 47715_._281_._peg_._1403 or 47715_._281_._peg_._1568 or 47715_._281_._peg_._2876 or 47715_._281_._peg_._586) | -
rxn05571_c: D-gluconate transport via proton symport, reversible | H+ [extracellular] + GLCN [extracellular] ⇌ H+ [cytosol] + GLCN [cytosol] | several | - | 47715_._281_._peg_._1329 | -
rxn05466_c: Ammonia transport via diffusion | NH3 [extracellular] ⇌ NH3 [cytosol] | several | - | 47715_._281_._peg_._2638 | -
rxn05585_c: hexanesulfonate transport via ABC system | H2O [cytosol] + ATP [cytosol] + hexanesulfonate [extracellular] → ADP [cytosol] + Phosphate [cytosol] + H+ [cytosol] + hexanesulfonate [cytosol] | several | - | 47715_._281_._peg_._2014 | -
rxn05555_c: iron (II) transport via ABC system | H2O [cytosol] + ATP [cytosol] + Fe2+ [extracellular] → ADP [cytosol] + Phosphate [cytosol] + H+ [cytosol] + Fe2+ [cytosol] | several | - | 47715_._281_._peg_._3044 | -
rxn05535_c: oligopeptide-transporting ATPase | H2O [cytosol] + ATP [cytosol] + Gly-Met [extracellular] → ADP [cytosol] + Phosphate [cytosol] + H+ [cytosol] + Gly-Met [cytosol] | several | 3.6.3.23, 3.A.1.5.- | (47715_._281_._peg_._1006 or 47715_._281_._peg_._1406 or 47715_._281_._peg_._776) or (47715_._281_._peg_._1004 or 47715_._281_._peg_._1404 or 47715_._281_._peg_._779) or (47715_._281_._peg_._1005 or 47715_._281_._peg_._1407 or 47715_._281_._peg_._777) or (47715_._281_._peg_._1002 or 47715_._281_._peg_._108 or 47715_._281_._peg_._1403 or 47715_._281_._peg_._1568 or 47715_._281_._peg_._2876 or 47715_._281_._peg_._586) | -
rxn05145_c: phosphate-transporting ATPase | H2O [cytosol] + ATP [cytosol] + Phosphate [extracellular] ⇌ ADP [cytosol] + 2 Phosphate [cytosol] + H+ [cytosol] | several | 3.6.3.27, 3.A.1.7.-, 7.3.2.1 | (47715_._281_._peg_._1200 or 47715_._281_._peg_._1517) and (47715_._281_._peg_._1513 or 47715_._281_._peg_._1514) and 47715_._281_._peg_._1515 and 47715_._281_._peg_._1516 | -
rxn05219_c: nonpolar-amino-acid-transporting ATPase | H2O [cytosol] + ATP [cytosol] + L-Methionine [extracellular] → ADP [cytosol] + Phosphate [cytosol] + L-Methionine [cytosol] + H+ [cytosol] | several | 3.6.3.22 | (47715_._281_._peg_._1623 or 47715_._281_._peg_._2904 or 47715_._281_._peg_._2905 or 47715_._281_._peg_._3130) and 47715_._281_._peg_._2902 | -
rxn10113_c: cytochrome oxidase bo3 (ubiquinol-8: 2.5 protons) | 0.5 O2 [cytosol] + 2.5 H+ [cytosol] + Ubiquinol-8 [cytosol] → H2O [cytosol] + 2.5 H+ [extracellular] + Ubiquinone-8 [cytosol] | several | - | (47715_._281_._peg_._2247 or 47715_._281_._peg_._3170 or 47715_._281_._peg_._3171) and (47715_._281_._peg_._2248 or 47715_._281_._peg_._3170 or 47715_._281_._peg_._3171) | -
rxn05184_c: Choline ABC transport | H2O [cytosol] + ATP [cytosol] + Choline sulfate [extracellular] → ADP [cytosol] + Phosphate [cytosol] + H+ [cytosol] + Choline sulfate [cytosol] | several | - | 47715_._281_._peg_._419 | -
rxn05150_c: zinc transport via ABC system | H2O [cytosol] + ATP [cytosol] + Zn2+ [extracellular] → ADP [cytosol] + Phosphate [cytosol] + Zn2+ [cytosol] + H+ [cytosol] | several | 3.A.1.15.-, 7.2.2.s | 47715_._281_._peg_._1321 | -
rxn05159_c: choline transport via ABC system | H2O [cytosol] + ATP [cytosol] + Choline [extracellular] → ADP [cytosol] + Phosphate [cytosol] + H+ [cytosol] + Choline [cytosol] | several | - | 47715_._281_._peg_._419 | -
rxn05533_c: oligopeptide-transporting ATPase | H2O [cytosol] + ATP [cytosol] + ala-L-asp-L [extracellular] → ADP [cytosol] + Phosphate [cytosol] + H+ [cytosol] + ala-L-asp-L [cytosol] | several | 3.6.3.23, 3.A.1.5.- | (47715_._281_._peg_._1006 or 47715_._281_._peg_._1406 or 47715_._281_._peg_._776) or (47715_._281_._peg_._1004 or 47715_._281_._peg_._1404 or 47715_._281_._peg_._779) or (47715_._281_._peg_._1005 or 47715_._281_._peg_._1407 or 47715_._281_._peg_._777) or (47715_._281_._peg_._1002 or 47715_._281_._peg_._108 or 47715_._281_._peg_._1403 or 47715_._281_._peg_._1568 or 47715_._281_._peg_._2876 or 47715_._281_._peg_._586) | -
rxn05612_c: melibiose transport in via symport | H+ [extracellular] + Melibiose [extracellular] ⇌ H+ [cytosol] + Melibiose [cytosol] | several | - | 47715_._281_._peg_._3038 | -
rxn05552_c: ethanesulfonate transport via ABC system | H2O [cytosol] + ATP [cytosol] + ethanesulfonate [extracellular] → ADP [cytosol] + Phosphate [cytosol] + H+ [cytosol] + ethanesulfonate [cytosol] | several | - | 47715_._281_._peg_._2014 | -
rxn05172_c: ATP phosphohydrolase (taurine-importing) | H2O [cytosol] + ATP [cytosol] + Taurine [extracellular] → ADP [cytosol] + Phosphate [cytosol] + H+ [cytosol] + Taurine [cytosol] | several | 3.6.3.36, 3.A.1.17.- | 47715_._281_._peg_._2014 or 47715_._281_._peg_._557 | -
rxn12850_c: Gly-Phe ABC transporters | H2O [cytosol] + ATP [cytosol] + Gly-Phe [extracellular] → ADP [cytosol] + Phosphate [cytosol] + H+ [cytosol] + Gly-Phe [cytosol] | several | 3.A.1.5.- | (47715_._281_._peg_._1006 or 47715_._281_._peg_._1406 or 47715_._281_._peg_._776) or (47715_._281_._peg_._1004 or 47715_._281_._peg_._1404 or 47715_._281_._peg_._779) or (47715_._281_._peg_._1005 or 47715_._281_._peg_._1407 or 47715_._281_._peg_._777) or (47715_._281_._peg_._1002 or 47715_._281_._peg_._108 or 47715_._281_._peg_._1403 or 47715_._281_._peg_._1568 or 47715_._281_._peg_._2876 or 47715_._281_._peg_._586) | -
rxn05649_c: D-serine transport via proton symport | H+ [extracellular] + D-Serine [extracellular] ⇌ H+ [cytosol] + D-Serine [cytosol] | several | 2.A.3.1.- | 47715_._281_._peg_._691 | -
rxn05307_c: SERt2 | L-Serine [extracellular] + H+ [extracellular] ⇌ L-Serine [cytosol] + H+ [cytosol] | several | 2.A.42.-.- | 47715_._281_._peg_._691 | -
rxn05671_c: D-xylose transport in via proton symport | H+ [extracellular] + Xylose [extracellular] ⇌ H+ [cytosol] + Xylose [cytosol] | several | - | 47715_._281_._peg_._861 | -
rxn05183_c: D-methionine transport via ABC system | H2O [cytosol] + ATP [cytosol] + D-Methionine [extracellular] → ADP [cytosol] + Phosphate [cytosol] + H+ [cytosol] + D-Methionine [cytosol] | several | 7.4.2.j | (47715_._281_._peg_._1623 or 47715_._281_._peg_._2904 or 47715_._281_._peg_._2905 or 47715_._281_._peg_._3130) and 47715_._281_._peg_._2902 | -
rxn05193_c: Butyro-betaine ABC transport | H2O [cytosol] + ATP [cytosol] + Butyro-betaine [extracellular] → ADP [cytosol] + Phosphate [cytosol] + H+ [cytosol] + Butyro-betaine [cytosol] | several | - | (47715_._281_._peg_._2785 or 47715_._281_._peg_._917) and (47715_._281_._peg_._2786 or 47715_._281_._peg_._918) and (47715_._281_._peg_._2786 or 47715_._281_._peg_._919) | -
rxn12848_c: Gly-Cys ABC transporters | H2O [cytosol] + ATP [cytosol] + Gly-Cys [extracellular] → ADP [cytosol] + Phosphate [cytosol] + H+ [cytosol] + Gly-Cys [cytosol] | several | 3.A.1.5.- | (47715_._281_._peg_._1006 or 47715_._281_._peg_._1406 or 47715_._281_._peg_._776) or (47715_._281_._peg_._1004 or 47715_._281_._peg_._1404 or 47715_._281_._peg_._779) or (47715_._281_._peg_._1005 or 47715_._281_._peg_._1407 or 47715_._281_._peg_._777) or (47715_._281_._peg_._1002 or 47715_._281_._peg_._108 or 47715_._281_._peg_._1403 or 47715_._281_._peg_._1568 or 47715_._281_._peg_._2876 or 47715_._281_._peg_._586) | -
rxn05202_c: Xanthine ion-coupled transport | H+ [extracellular] + XAN [extracellular] ⇌ H+ [cytosol] + XAN [cytosol] | several | 2.A.40.-.- | 47715_._281_._peg_._250 | -
rxn05547_c: oligopeptide-transporting ATPase | H2O [cytosol] + ATP [cytosol] + Gly-Gln [extracellular] → ADP [cytosol] + Phosphate [cytosol] + H+ [cytosol] + Gly-Gln [cytosol] | several | 3.6.3.23, 3.A.1.5.- | (47715_._281_._peg_._1006 or 47715_._281_._peg_._1406 or 47715_._281_._peg_._776) or (47715_._281_._peg_._1004 or 47715_._281_._peg_._1404 or 47715_._281_._peg_._779) or (47715_._281_._peg_._1005 or 47715_._281_._peg_._1407 or 47715_._281_._peg_._777) or (47715_._281_._peg_._1002 or 47715_._281_._peg_._108 or 47715_._281_._peg_._1403 or 47715_._281_._peg_._1568 or 47715_._281_._peg_._2876 or 47715_._281_._peg_._586) | -
rxn05645_c: riboflavin transport in via proton symport | H+ [extracellular] + Riboflavin [extracellular] ⇌ H+ [cytosol] + Riboflavin [cytosol] | several | - | 47715_._281_._peg_._1109 | -
rxn05608_c: ATP phosphohydrolase (disaccharide-importing) | H2O [cytosol] + ATP [cytosol] + Amylotriose [extracellular] → ADP [cytosol] + Phosphate [cytosol] + H+ [cytosol] + Amylotriose [cytosol] | several | 3.6.3.18 | 47715_._281_._peg_._516 | -
rxn05494_c: D-alanine transport via proton symport | H+ [extracellular] + D-Alanine [extracellular] ⇌ H+ [cytosol] + D-Alanine [cytosol] | several | 2.A.3.1.- | 47715_._281_._peg_._691 or 47715_._281_._peg_._691 | -
rxn05170_c: Maltose-ABC transport | H2O [cytosol] + ATP [cytosol] + Maltose [extracellular] → ADP [cytosol] + Phosphate [cytosol] + H+ [cytosol] + Maltose [cytosol] | several | 3.6.3.18, 3.6.3.19, 3.A.1.1.- | 47715_._281_._peg_._516 | -
rxn05594_c: Isethionate transport via ABC system | H2O [cytosol] + ATP [cytosol] + Isethionate [extracellular] → ADP [cytosol] + Phosphate [cytosol] + H+ [cytosol] + Isethionate [cytosol] | several | - | 47715_._281_._peg_._2014 | -
rxn05512_c: butanesulfonate transport via ABC system | H2O [cytosol] + ATP [cytosol] + butanesulfonate [extracellular] → ADP [cytosol] + Phosphate [cytosol] + H+ [cytosol] + butanesulfonate [cytosol] | several | - | 47715_._281_._peg_._2014 | -
rxn09674_c: L-lysine reversible transport via proton symport | L-Lysine [extracellular] + H+ [extracellular] ⇌ L-Lysine [cytosol] + H+ [cytosol] | several | - | 47715_._281_._peg_._1847 or 47715_._281_._peg_._726 | -
rxn05181_c: Glycine betaine transport via ABC system | H2O [cytosol] + ATP [cytosol] + BET [extracellular] → ADP [cytosol] + Phosphate [cytosol] + H+ [cytosol] + BET [cytosol] | several | 3.A.1.12.- | ((47715_._281_._peg_._2785 or 47715_._281_._peg_._917) and (47715_._281_._peg_._2786 or 47715_._281_._peg_._918) and (47715_._281_._peg_._2786 or 47715_._281_._peg_._919)) or (47715_._281_._peg_._2785 or 47715_._281_._peg_._917) | -
rxn12851_c: Gly-Try ABC transporters | H2O [cytosol] + ATP [cytosol] + Gly-Tyr [extracellular] → ADP [cytosol] + Phosphate [cytosol] + H+ [cytosol] + Gly-Tyr [cytosol] | several | 3.A.1.5.- | (47715_._281_._peg_._1006 or 47715_._281_._peg_._1406 or 47715_._281_._peg_._776) or (47715_._281_._peg_._1004 or 47715_._281_._peg_._1404 or 47715_._281_._peg_._779) or (47715_._281_._peg_._1005 or 47715_._281_._peg_._1407 or 47715_._281_._peg_._777) or (47715_._281_._peg_._1002 or 47715_._281_._peg_._108 or 47715_._281_._peg_._1403 or 47715_._281_._peg_._1568 or 47715_._281_._peg_._2876 or 47715_._281_._peg_._586) | -
rxn05195_c: ATP phosphohydrolase (ferric-ion-transporting) | H2O [cytosol] + ATP [cytosol] + fe3 [extracellular] → ADP [cytosol] + Phosphate [cytosol] + H+ [cytosol] + fe3 [cytosol] | several | 3.6.3.30, 7.2.2.e | - | -
rxn05209_c: Proton sodium antiport | H+ [cytosol] + Na+ [extracellular] ⇌ H+ [extracellular] + Na+ [cytosol] | several | - | (47715_._281_._peg_._1545 or 47715_._281_._peg_._2527) or 47715_._281_._peg_._2652 or 47715_._281_._peg_._2652 | -
rxn05618_c: manganese transport in via proton symport | Mn2+ [extracellular] + H+ [extracellular] → Mn2+ [cytosol] + H+ [cytosol] | several | 2.A.55.-.- | 47715_._281_._peg_._2044 or 47715_._281_._peg_._3071 | -
rxn10474_c: cobalt transport in/out via permease (no H+) | Co2+ [cytosol] ⇌ Co2+ [extracellular] | several | - | 47715_._281_._peg_._2366 or 47715_._281_._peg_._2543 | -
rxn05504_c: arsenobetaine transport in via ABC system | H2O [cytosol] + ATP [cytosol] + ARSENOBETAINE [extracellular] → ADP [cytosol] + Phosphate [cytosol] + H+ [cytosol] + ARSENOBETAINE [cytosol] | several | - | (47715_._281_._peg_._2785 or 47715_._281_._peg_._917) and (47715_._281_._peg_._2786 or 47715_._281_._peg_._918) and (47715_._281_._peg_._2786 or 47715_._281_._peg_._919) | -
rxn05613_c: L-methionine S-oxide transport via ABC system | H2O [cytosol] + ATP [cytosol] + L-Methionine S-oxide [extracellular] → ADP [cytosol] + Phosphate [cytosol] + H+ [cytosol] + L-Methionine S-oxide [cytosol] | several | - | (47715_._281_._peg_._1623 or 47715_._281_._peg_._2904 or 47715_._281_._peg_._2905 or 47715_._281_._peg_._3130) and 47715_._281_._peg_._2902 | -
rxn10343_c: Mercury (Hg+2) ABC transporter | H2O [cytosol] + ATP [cytosol] + Hg2+ [cytosol] → ADP [cytosol] + Phosphate [cytosol] + H+ [cytosol] + Hg2+ [extracellular] | several | - | 47715_._281_._peg_._2982 or 47715_._281_._peg_._358 | -
rxn05544_c: oligopeptide-transporting ATPase | H2O [cytosol] + ATP [cytosol] + Ala-Leu [extracellular] → ADP [cytosol] + Phosphate [cytosol] + H+ [cytosol] + Ala-Leu [cytosol] | several | 3.6.3.23, 3.A.1.5.- | (47715_._281_._peg_._1006 or 47715_._281_._peg_._1406 or 47715_._281_._peg_._776) or (47715_._281_._peg_._1004 or 47715_._281_._peg_._1404 or 47715_._281_._peg_._779) or (47715_._281_._peg_._1005 or 47715_._281_._peg_._1407 or 47715_._281_._peg_._777) or (47715_._281_._peg_._1002 or 47715_._281_._peg_._108 or 47715_._281_._peg_._1403 or 47715_._281_._peg_._1568 or 47715_._281_._peg_._2876 or 47715_._281_._peg_._586) | -
rxn05599_c: cysteate transport via ABC system | H2O [cytosol] + ATP [cytosol] + L-Cysteate [extracellular] → ADP [cytosol] + Phosphate [cytosol] + H+ [cytosol] + L-Cysteate [cytosol] | several | - | 47715_._281_._peg_._2014 | -
rxn05537_c: oligopeptide-transporting ATPase | H2O [cytosol] + ATP [cytosol] + gly-asp-L [extracellular] → ADP [cytosol] + Phosphate [cytosol] + H+ [cytosol] + gly-asp-L [cytosol] | several | 3.6.3.23 | (47715_._281_._peg_._1006 or 47715_._281_._peg_._1406 or 47715_._281_._peg_._776) or (47715_._281_._peg_._1004 or 47715_._281_._peg_._1404 or 47715_._281_._peg_._779) or (47715_._281_._peg_._1005 or 47715_._281_._peg_._1407 or 47715_._281_._peg_._777) or (47715_._281_._peg_._1002 or 47715_._281_._peg_._108 or 47715_._281_._peg_._1403 or 47715_._281_._peg_._1568 or 47715_._281_._peg_._2876 or 47715_._281_._peg_._586) | -
rxn05620_c: MOPS transport via ABC system | H2O [cytosol] + ATP [cytosol] + MOPS [extracellular] → ADP [cytosol] + Phosphate [cytosol] + H+ [cytosol] + MOPS [cytosol] | several | - | 47715_._281_._peg_._2014 | -
rxn10806_c: cytochrome oxidase bd (menaquinol-8: 2 protons) | 0.5 O2 [cytosol] + 2 H+ [cytosol] + Menaquinol 8 [cytosol] → H2O [cytosol] + 2 H+ [extracellular] + Menaquinone 8 [cytosol] | several | - | (47715_._281_._peg_._2247 or 47715_._281_._peg_._3170 or 47715_._281_._peg_._3171) or (47715_._281_._peg_._2248 or 47715_._281_._peg_._3170 or 47715_._281_._peg_._3171) | -
rxn05192_c: Crotono-betaine ABC transport | H2O [cytosol] + ATP [cytosol] + crotonobetaine [extracellular] → ADP [cytosol] + Phosphate [cytosol] + H+ [cytosol] + crotonobetaine [cytosol] | several | - | (47715_._281_._peg_._2785 or 47715_._281_._peg_._917) and (47715_._281_._peg_._2786 or 47715_._281_._peg_._918) and (47715_._281_._peg_._2786 or 47715_._281_._peg_._919) | -
rxn05656_c: sulfoacetate transport via ABC system | H2O [cytosol] + ATP [cytosol] + Sulfoacetate [extracellular] → ADP [cytosol] + Phosphate [cytosol] + H+ [cytosol] + Sulfoacetate [cytosol] | several | - | 47715_._281_._peg_._2014 | -
rxn05538_c: Dipeptide transport via ABC system (gly-pro-L) | H2O [cytosol] + ATP [cytosol] + gly-pro-L [extracellular] → ADP [cytosol] + Phosphate [cytosol] + H+ [cytosol] + gly-pro-L [cytosol] | several | 3.A.1.5.- | (47715_._281_._peg_._1006 or 47715_._281_._peg_._1406 or 47715_._281_._peg_._776) or (47715_._281_._peg_._1004 or 47715_._281_._peg_._1404 or 47715_._281_._peg_._779) or (47715_._281_._peg_._1005 or 47715_._281_._peg_._1407 or 47715_._281_._peg_._777) or (47715_._281_._peg_._1002 or 47715_._281_._peg_._108 or 47715_._281_._peg_._1403 or 47715_._281_._peg_._1568 or 47715_._281_._peg_._2876 or 47715_._281_._peg_._586) | -
rxn10174_c: maltohexaose transport via ABC system | H2O [cytosol] + ATP [cytosol] + Maltohexaose [extracellular] → ADP [cytosol] + Phosphate [cytosol] + H+ [cytosol] + Maltohexaose [cytosol] | several | - | 47715_._281_._peg_._516 | -
rxn12849_c: Gly-Leu ABC transporters | H2O [cytosol] + ATP [cytosol] + Gly-Leu [extracellular] → ADP [cytosol] + Phosphate [cytosol] + H+ [cytosol] + Gly-Leu [cytosol] | several | 3.A.1.5.- | (47715_._281_._peg_._1006 or 47715_._281_._peg_._1406 or 47715_._281_._peg_._776) or (47715_._281_._peg_._1004 or 47715_._281_._peg_._1404 or 47715_._281_._peg_._779) or (47715_._281_._peg_._1005 or 47715_._281_._peg_._1407 or 47715_._281_._peg_._777) or (47715_._281_._peg_._1002 or 47715_._281_._peg_._108 or 47715_._281_._peg_._1403 or 47715_._281_._peg_._1568 or 47715_._281_._peg_._2876 or 47715_._281_._peg_._586) | -
rxn05149_c: ABC-type manganese permease complex | H2O [cytosol] + ATP [cytosol] + Mn2+ [extracellular] → ADP [cytosol] + Phosphate [cytosol] + Mn2+ [cytosol] + H+ [cytosol] | several | 3.6.3.35, 3.A.1.15.-, 7.2.2.c | 47715_._281_._peg_._2033 and 47715_._281_._peg_._2034 and 47715_._281_._peg_._2035 | -
rxn05468_c: O2 transport via diffusion | O2 [extracellular] ⇌ O2 [cytosol] | several | - | - | -
rxn05534_c: Dipeptide transport via ABC system (gly-glu) | H2O [cytosol] + ATP [cytosol] + gly-glu-L [extracellular] → ADP [cytosol] + Phosphate [cytosol] + H+ [cytosol] + gly-glu-L [cytosol] | several | - | (47715_._281_._peg_._1006 or 47715_._281_._peg_._1406 or 47715_._281_._peg_._776) or (47715_._281_._peg_._1004 or 47715_._281_._peg_._1404 or 47715_._281_._peg_._779) or (47715_._281_._peg_._1005 or 47715_._281_._peg_._1407 or 47715_._281_._peg_._777) or (47715_._281_._peg_._1002 or 47715_._281_._peg_._108 or 47715_._281_._peg_._1403 or 47715_._281_._peg_._1568 or 47715_._281_._peg_._2876 or 47715_._281_._peg_._586) | -
rxn05621_c: methanesulfonate transport via ABC system | H2O [cytosol] + ATP [cytosol] + methanesulfonate [extracellular] → ADP [cytosol] + Phosphate [cytosol] + H+ [cytosol] + methanesulfonate [cytosol] | several | - | 47715_._281_._peg_._2014 | -
rxn05540_c: oligopeptide-transporting ATPase | H2O [cytosol] + ATP [cytosol] + Ala-Gln [extracellular] → ADP [cytosol] + Phosphate [cytosol] + H+ [cytosol] + Ala-Gln [cytosol] | several | 3.6.3.23, 3.A.1.5.- | (47715_._281_._peg_._1006 or 47715_._281_._peg_._1406 or 47715_._281_._peg_._776) or (47715_._281_._peg_._1004 or 47715_._281_._peg_._1404 or 47715_._281_._peg_._779) or (47715_._281_._peg_._1005 or 47715_._281_._peg_._1407 or 47715_._281_._peg_._777) or (47715_._281_._peg_._1002 or 47715_._281_._peg_._108 or 47715_._281_._peg_._1403 or 47715_._281_._peg_._1568 or 47715_._281_._peg_._2876 or 47715_._281_._peg_._586) | -
rxn05197_c: Uracil permease | H+ [extracellular] + Uracil [extracellular] ⇌ H+ [cytosol] + Uracil [cytosol] | several | 2.A.40.-.- | 47715_._281_._peg_._1030 | -
rxn05155_c: ATP phosphohydrolase (polar-amino-acid-importing) | H2O [cytosol] + ATP [cytosol] + L-Glutamine [extracellular] → ADP [cytosol] + Phosphate [cytosol] + L-Glutamine [cytosol] + H+ [cytosol] | several | 3.6.3.21, 7.4.2.1 | 47715_._281_._peg_._171 or 47715_._281_._peg_._1871 | -
rxn05536_c: Dipeptide transport via ABC system (met-ala) | H2O [cytosol] + ATP [cytosol] + met-L-ala-L [extracellular] → ADP [cytosol] + Phosphate [cytosol] + H+ [cytosol] + met-L-ala-L [cytosol] | several | 3.A.1.5.- | (47715_._281_._peg_._1006 or 47715_._281_._peg_._1406 or 47715_._281_._peg_._776) or (47715_._281_._peg_._1004 or 47715_._281_._peg_._1404 or 47715_._281_._peg_._779) or (47715_._281_._peg_._1005 or 47715_._281_._peg_._1407 or 47715_._281_._peg_._777) or (47715_._281_._peg_._1002 or 47715_._281_._peg_._108 or 47715_._281_._peg_._1403 or 47715_._281_._peg_._1568 or 47715_._281_._peg_._2876 or 47715_._281_._peg_._586) | -
rxn05546_c: Dipeptide transport via ABC system (gly-asn) | H2O [cytosol] + ATP [cytosol] + gly-asn-L [extracellular] → ADP [cytosol] + Phosphate [cytosol] + H+ [cytosol] + gly-asn-L [cytosol] | several | 3.A.1.5.- | (47715_._281_._peg_._1006 or 47715_._281_._peg_._1406 or 47715_._281_._peg_._776) or (47715_._281_._peg_._1004 or 47715_._281_._peg_._1404 or 47715_._281_._peg_._779) or (47715_._281_._peg_._1005 or 47715_._281_._peg_._1407 or 47715_._281_._peg_._777) or (47715_._281_._peg_._1002 or 47715_._281_._peg_._108 or 47715_._281_._peg_._1403 or 47715_._281_._peg_._1568 or 47715_._281_._peg_._2876 or 47715_._281_._peg_._586) | -
rxn05206_c: Potassium uptake | K+ [extracellular] ⇌ K+ [cytosol] | several | 1.A.1.-.- | 47715_._281_._peg_._2478 | -
rxn05543_c: oligopeptide-transporting ATPase | H2O [cytosol] + ATP [cytosol] + Ala-His [extracellular] → ADP [cytosol] + Phosphate [cytosol] + H+ [cytosol] + Ala-His [cytosol] | several | 3.6.3.23, 3.A.1.5.- | (47715_._281_._peg_._1006 or 47715_._281_._peg_._1406 or 47715_._281_._peg_._776) or (47715_._281_._peg_._1004 or 47715_._281_._peg_._1404 or 47715_._281_._peg_._779) or (47715_._281_._peg_._1005 or 47715_._281_._peg_._1407 or 47715_._281_._peg_._777) or (47715_._281_._peg_._1002 or 47715_._281_._peg_._108 or 47715_._281_._peg_._1403 or 47715_._281_._peg_._1568 or 47715_._281_._peg_._2876 or 47715_._281_._peg_._586) | -
rxn05177_c: thiamine transport via ABC system | H2O [cytosol] + ATP [cytosol] + Thiamin [extracellular] → ADP [cytosol] + Phosphate [cytosol] + H+ [cytosol] + Thiamin [cytosol] | several | 7.6.2.p | 47715_._281_._peg_._1559 and 47715_._281_._peg_._1560 | -
rxn05593_c: Myo-inositol transporter 1 | H+ [extracellular] + L-Inositol [extracellular] ⇌ H+ [cytosol] + L-Inositol [cytosol] | several | - | 47715_._281_._peg_._1345 or 47715_._281_._peg_._808 | -
rxn05467_c: CO2 transporter via diffusion | CO2 [extracellular] ⇌ CO2 [cytosol] | several | - | - | -
rxn05663_c: L-tryptophan transport in via proton symport | L-Tryptophan [extracellular] + H+ [extracellular] → L-Tryptophan [cytosol] + H+ [cytosol] | several | 2.A.3.1.- | - | -
rxn05514_c: calcium transport in/out via proton antiporter | Ca2+ [extracellular] + H+ [cytosol] → Ca2+ [cytosol] + H+ [extracellular] | several | 2.A.19.-.- | - | -
rxn05255_c: folate transport via proton simport | H+ [extracellular] + Folate [extracellular] → H+ [cytosol] + Folate [cytosol] | several | - | - | -
rxn05179_c: nonpolar-amino-acid-transporting ATPase | H2O [cytosol] + ATP [cytosol] + L-Isoleucine [extracellular] → ADP [cytosol] + Phosphate [cytosol] + H+ [cytosol] + L-Isoleucine [cytosol] | several | 3.6.3.22 | - | -
rxn05154_c: ATP phosphohydrolase (polar-amino-acid-importing) | H2O [cytosol] + ATP [cytosol] + L-Arginine [extracellular] → ADP [cytosol] + Phosphate [cytosol] + L-Arginine [cytosol] + H+ [cytosol] | several | 3.6.3.21, 3.A.1.3.- | - | -
rxn10181_c: NMN permease | Nicotinamide ribonucleotide [extracellular] → Nicotinamide ribonucleotide [cytosol] | several | - | - | -
rxn10161_c: Octadecanoate transport via proton symport | H+ [extracellular] + ocdca [extracellular] → H+ [cytosol] + ocdca [cytosol] | several | - | - | -
rxn05175_c: spermidine transport via ABC system | H2O [cytosol] + ATP [cytosol] + Spermidine [extracellular] → ADP [cytosol] + Phosphate [cytosol] + H+ [cytosol] + Spermidine [cytosol] | several | 3.6.3.31 | - | -
rxn05148_c: Heme transport via ABC system | H2O [cytosol] + ATP [cytosol] + Heme [extracellular] → ADP [cytosol] + Phosphate [cytosol] + Heme [cytosol] + H+ [cytosol] | several | - | - | -
rxn10473_c: chlorideion transport out via diffusion | Cl- [extracellular] → Cl- [cytosol] | several | - | - | -
rxn12664_c: Menaquinone transport | Menaquinone 7 [extracellular] → Menaquinone 7 [cytosol] | several | - | - | -
rxn10180_c: Pantothenate sodium symporter | PAN [extracellular] + Na+ [extracellular] → PAN [cytosol] + Na+ [cytosol] | several | - | - | -
rxn05168_c: nonpolar-amino-acid-transporting ATPase | H2O [cytosol] + ATP [cytosol] + L-Valine [extracellular] → ADP [cytosol] + Phosphate [cytosol] + H+ [cytosol] + L-Valine [cytosol] | several | 3.6.3.22 | - | -
rxn05651_c: sulfate transport in via proton symport | Sulfate [extracellular] + H+ [extracellular] → Sulfate [cytosol] + H+ [cytosol] | several | 2.A.53.-.- | - | -
rxn10481_c: Copper transport via ABC system | H2O [cytosol] + ATP [cytosol] + Cu2+ [extracellular] → ADP [cytosol] + Phosphate [cytosol] + Cu2+ [cytosol] + H+ [cytosol] | several | - | 47715_._281_._peg_._2982 or 47715_._281_._peg_._358 | -
rxn05528_c: Copper-transporting ATPase | H2O [cytosol] + ATP [cytosol] + Cu2+ [cytosol] → ADP [cytosol] + Phosphate [cytosol] + Cu2+ [extracellular] + H+ [cytosol] | several | 3.6.3.-, 3.6.3.4, 3.A.3.-.- | 47715_._281_._peg_._2982 or 47715_._281_._peg_._358 | -
rxn10571_c: Mg2+-importing ATPase | H2O [cytosol] + ATP [cytosol] + Mg [extracellular] → ADP [cytosol] + Phosphate [cytosol] + H+ [cytosol] + Mg [cytosol] | several | 3.6.3.2, 7.2.2.m | - | -
rxn05616_c: magnesium transport in/out via permease (no H+) | Mg [cytosol] ⇌ Mg [extracellular] | several | 1.A.35.-.- | 47715_._281_._peg_._2366 or 47715_._281_._peg_._2543 | -